ic_1306 (pascalaldo/bigg_models_data): Methionine Metabolism
Organism: an organism or community that the file does not name
14 reactions and 13 genes.
The model file names no subsystems; reactions are grouped by the subsystem or pathway that their identifiers have in BiGG, VMH, KEGG or MetaCyc, so a group may be only a fragment of its pathway.

1. S-adenosylhomocysteine nucleosidase, EC 3.2.2.9
   S-Adenosyl-L-homocysteine + H2O => Adenine + S-Ribosyl-L-homocysteine  (cytosol)
   Genes: c0195

2. S-ribosylhomocysteine cleavage enzyme, EC 4.4.1.21
   S-Ribosyl-L-homocysteine => 4,5-dihydroxy-2,3-pentanedione + L-Homocysteine  (cytosol)
   Genes: c3244

3. 4,5-dihydroxy-2,3-pentanedione cyclization (spontaneous)
   4,5-dihydroxy-2,3-pentanedione => (2R,4S)-2-methyl-2,4-dihydroxydihydrofuran-3-one  (cytosol)
   Genes: none (spontaneous)

4. (2R,4S)-2-methyl-2,3,3,4-tetrahydroxytetrahydrofuran synthesis (spontaneous)
   H2O + (2R,4S)-2-methyl-2,4-dihydroxydihydrofuran-3-one => (2R,4S)-2-methyl-2,3,3,4-tetrahydroxytetrahydrofuran  (cytosol)
   Genes: none (spontaneous)

5. 4 5 dihydroxy 2 3 pentanedione cyclization spontaneous
   4,5-dihydroxy-2,3-pentanedione => H2O + 4-hydroxy-5-methyl-3-2H-furanone  (cytosol)
   Genes: none (spontaneous)

6. methionine synthase, EC 2.1.1.13
   5-Methyltetrahydrofolate + L-Homocysteine => H+ + L-Methionine + 5,6,7,8-Tetrahydrofolate  (cytosol)
   Genes: c4976 or c4751

7. methionine adenosyltransferase, EC 2.5.1.6
   ATP + H2O + L-Methionine => S-Adenosyl-L-methionine + Phosphate + Diphosphate  (cytosol)
   Genes: c3528

8. methionine oxidation (spontaneous)
   Hydrogen peroxide + L-Methionine => H2O + L-Methionine Sulfoxide  (cytosol)
   Genes: none (spontaneous)

9. L-methionine-S-oxide reductase, EC 1.8.4.13, 1.8.4.14
   L-Methionine Sulfoxide + Reduced thioredoxin => H2O + L-Methionine + Oxidized thioredoxin  (cytosol)
   Genes: (c5317 and c3107) or (c5317 and c4701)

10. methionine oxidation 2 (spontaneous)
   Hydrogen peroxide + L-Methionine => H2O + L-methionine-R-sulfoxide  (cytosol)
   Genes: none (spontaneous)

11. L-methionine-R-sulfoxide reductase, EC 1.8.4.14
   L-methionine-R-sulfoxide + Reduced thioredoxin => H2O + L-Methionine + Oxidized thioredoxin  (cytosol)
   Genes: (c2183 and c3107) or (c2183 and c4701)

12. homoserine O-succinyltransferase, EC 2.3.1.46
   L-Homoserine + Succinyl-CoA => CoA + O-Succinyl-L-homoserine  (cytosol)
   Genes: c4970

13. O-succinylhomoserine lyase (L-cysteine), EC 2.5.1.48
   L-Cysteine + O-Succinyl-L-homoserine => L-Cystathionine + H+ + Succinate  (cytosol)
   Genes: c4892

14. cystathionine b-lyase, EC 4.4.1.8
   L-Cystathionine + H2O => L-Homocysteine + Ammonium + Pyruvate  (cytosol)
   Genes: c2014 or c3742

Genes: c0195, c2014, c3742, c4970, c3528, c4976, c4751, c5317, c3107, c4701, c2183, c3244, c4892